Pathway: Arginine and proline metabolism - Helicobacter pylori Shi169
KEGG pathway hhq00330
Organism: Helicobacter pylori Shi169 (Prokaryotes > Bacteria > Campylobacterota > Helicobacter)
Projected from a reference pathway through KEGG orthologs, so not all of it need apply to this organism.
Only part of this genome's gene assignments is listed here.
Class: Metabolism > Amino acid metabolism

## Proline degradation, proline => glutamate (module M00970, complete in this genome)
Step 1: L-Proline => (S)-1-Pyrroline-5-carboxylate. L-Proline + Quinone <=> (S)-1-Pyrroline-5-carboxylate + Hydroquinone (R01253, EC 1.5.5.2). Catalysed by RHH-type transcriptional regulator, proline utilization regulon repressor / proline dehydrogenase / delta 1-pyrroline-5-carboxylate dehydrogenase: HPSH169_00275.
Step 2: (S)-1-Pyrroline-5-carboxylate <=> L-Glutamate 5-semialdehyde. L-Glutamate 5-semialdehyde <=> (S)-1-Pyrroline-5-carboxylate + H2O (R03314). Non-enzymatic.
Step 3: L-Glutamate 5-semialdehyde => L-Glutamate. L-Glutamate 5-semialdehyde + NADP+ + H2O <=> L-Glutamate + NADPH + H+ (R13148, EC 1.2.1.88). Catalysed by RHH-type transcriptional regulator, proline utilization regulon repressor / proline dehydrogenase / delta 1-pyrroline-5-carboxylate dehydrogenase: HPSH169_00275.

## Polyamine biosynthesis, arginine => agmatine => putrescine => spermidine (module M00133, partly present)
Step 1: L-Arginine => Agmatine. L-Arginine <=> Agmatine + CO2 (R00566, EC 4.1.1.19). Catalysed by arginine decarboxylase: HPSH169_05100.
Step 2: Agmatine => Putrescine. Reaction R01157.
Step 3: New starting compound: S-Adenosyl-L-methionine => S-Adenosylmethioninamine. Reaction R00178.
Step 4: S-Adenosylmethioninamine + Putrescine => Spermidine. S-Adenosylmethioninamine + Putrescine <=> 5'-Methylthioadenosine + Spermidine (R01920, EC 2.5.1.16). Catalysed by spermidine synthase: speE (HPSH169_04260).

## Further reactions
- (S)-1-Pyrroline-5-carboxylate <=> L-Proline. L-Proline + NADP+ <=> (S)-1-Pyrroline-5-carboxylate + NADPH + H+ (R01251, EC 1.5.1.2). Catalysed by pyrroline-5-carboxylate reductase: HPSH169_05725.
- (S)-1-Pyrroline-5-carboxylate <=> L-Proline. L-Proline + NAD+ <=> (S)-1-Pyrroline-5-carboxylate + NADH + H+ (R01248, EC 1.5.1.2). Catalysed by pyrroline-5-carboxylate reductase: HPSH169_05725.
- L-Arginine => L-Ornithine. L-Arginine + H2O <=> L-Ornithine + Urea (R00551, EC 3.5.3.1). Catalysed by arginase: HPSH169_07600.
- 4-Guanidinobutanamide => 4-Guanidinobutanoate. 4-Guanidinobutanamide + H2O <=> 4-Guanidinobutanoate + Ammonia (R03180, EC 3.5.1.4). Catalysed by amidase: amiE (HPSH169_01655).
- Agmatine => N-Carbamoylputrescine. Agmatine + H2O <=> N-Carbamoylputrescine + Ammonia (R01416, EC 3.5.3.12). Catalysed by agmatine deiminase: HPSH169_00225.
- N-Carbamoylputrescine => Putrescine. N-Carbamoylputrescine + H2O <=> Putrescine + CO2 + Ammonia (R01152, EC 3.5.1.53). Catalysed by N-carbamoylputrescine amidase: HPSH169_03885.
- Carboxyspermidine => Spermidine. Carboxyspermidine <=> Spermidine + CO2 (R09081, EC 4.1.1.96). Catalysed by carboxynorspermidine decarboxylase: HPSH169_00095.
- Agmatine => N1-[(S)-3-amino-3-carboxypropyl]agmatine. N1-[(S)-3-amino-3-carboxypropyl]agmatine + NADP+ + H2O <=> Agmatine + L-Aspartate 4-semialdehyde + NADPH + H+ (R13291, EC 1.5.1.55). Catalysed by carboxyaminopropylagmatine dehydrogenase: HPSH169_07425.
- L-Glutamate 5-semialdehyde => L-Glutamate. L-Glutamate 5-semialdehyde + NAD+ + H2O <=> L-Glutamate + NADH + H+ (R00245, EC 1.2.1.88). Catalysed by RHH-type transcriptional regulator, proline utilization regulon repressor / proline dehydrogenase / delta 1-pyrroline-5-carboxylate dehydrogenase: HPSH169_00275.
- (S)-1-Pyrroline-5-carboxylate => L-Glutamate. (S)-1-Pyrroline-5-carboxylate + NAD+ + 2 H2O <=> L-Glutamate + NADH + H+ (R00707, EC 1.2.1.88). Catalysed by RHH-type transcriptional regulator, proline utilization regulon repressor / proline dehydrogenase / delta 1-pyrroline-5-carboxylate dehydrogenase: HPSH169_00275.
- L-1-Pyrroline-3-hydroxy-5-carboxylate => Hydroxyproline. Hydroxyproline + NAD+ <=> L-1-Pyrroline-3-hydroxy-5-carboxylate + NADH + H+ (R03291, EC 1.5.1.2). Catalysed by pyrroline-5-carboxylate reductase: HPSH169_05725.
- L-1-Pyrroline-3-hydroxy-5-carboxylate => Hydroxyproline. Hydroxyproline + NADP+ <=> L-1-Pyrroline-3-hydroxy-5-carboxylate + NADPH + H+ (R03293, EC 1.5.1.2). Catalysed by pyrroline-5-carboxylate reductase: HPSH169_05725.
- L-4-Hydroxyglutamate semialdehyde => L-erythro-4-Hydroxyglutamate. L-erythro-4-Hydroxyglutamate + NADH + H+ <=> L-4-Hydroxyglutamate semialdehyde + NAD+ + H2O (R05051, EC 1.2.1.88). Catalysed by RHH-type transcriptional regulator, proline utilization regulon repressor / proline dehydrogenase / delta 1-pyrroline-5-carboxylate dehydrogenase: HPSH169_00275.
- L-erythro-4-Hydroxyglutamate => (4R)-4-Hydroxy-2-oxoglutarate. L-erythro-4-Hydroxyglutamate + 2-Oxoglutarate <=> (4R)-4-Hydroxy-2-oxoglutarate + L-Glutamate (R05052, EC 2.6.1.1). Catalysed by aspartate aminotransferase: HPSH169_03445.
- L-1-Pyrroline-3-hydroxy-5-carboxylate => L-erythro-4-Hydroxyglutamate. L-1-Pyrroline-3-hydroxy-5-carboxylate + NAD+ + 2 H2O <=> L-erythro-4-Hydroxyglutamate + NADH + H+ (R04444, EC 1.2.1.88). Catalysed by RHH-type transcriptional regulator, proline utilization regulon repressor / proline dehydrogenase / delta 1-pyrroline-5-carboxylate dehydrogenase: HPSH169_00275.
- L-1-Pyrroline-3-hydroxy-5-carboxylate => L-erythro-4-Hydroxyglutamate. L-1-Pyrroline-3-hydroxy-5-carboxylate + NADP+ + 2 H2O <=> L-erythro-4-Hydroxyglutamate + NADPH + H+ (R04445, EC 1.2.1.88). Catalysed by RHH-type transcriptional regulator, proline utilization regulon repressor / proline dehydrogenase / delta 1-pyrroline-5-carboxylate dehydrogenase: HPSH169_00275.
- Carboxynorspermidine => Norspermidine. Carboxynorspermidine <=> Norspermidine + CO2 (R09082, EC 4.1.1.96). Catalysed by carboxynorspermidine decarboxylase: HPSH169_00095.

## Modules complete in this genome
- Proline degradation, proline => glutamate (M00970)
